One subsystem of Path2Models BMID000000140774, a genome-scale metabolic model of Enterobacter cloacae subsp. cloacae (strain ATCC 13047 / DSM 30054 / NBRC 13535 / NCDC 279-56): 3 reactions and 5 genes.
The model assigns no subsystems; reactions are grouped by the KEGG pathway of their KEGG reaction, so a group may be only a fragment of its pathway. Arrows are two-way because the pipeline did not curate directions.

1. (R)-3-Hydroxybutanoate:NAD+ oxidoreductase, EC 1.1.1.30
   (R)-3-hydroxybutanoate + NAD(+) <=> H(+) + NADH(2-) + acetoacetate  (intracellular)
   Genes: ECL_02406
   KEGG R01361

2. succinyl-CoA:acetoacetate CoA-transferase, EC 2.8.3.5
   acetoacetate + succinyl-CoA(5-) <=> acetoacetyl-CoA(4-) + succinate(2-)  (intracellular)
   Genes: ECL_02402 or ECL_02403
   KEGG R00410

3. Acetyl-CoA:acetyl-CoA C-acetyltransferase, EC 2.3.1.16, 2.3.1.9
   CoA + acetoacetyl-CoA(4-) <=> 2 acetyl-CoA(4-)  (intracellular)
   Genes: ECL_02404 or ECL_04179
   KEGG R00238

Subsystem: Synthesis and degradation of ketone bodies